One subsystem of AGORA2 Actinobacillus pleuropneumoniae serovar 4 str M62, a genome-scale metabolic model of Actinobacillus pleuropneumoniae serovar 4 str M62, version 2.01: 25 reactions and 33 genes.

reaction | equation | compartment | EC | gene rule | PMID
alcohol dehydrogenase (ethanol) | Ethanol + NAD+ <=> Acetaldehyde + H+ + NADH | cytosol | 1.1.1.1, 1.1.1.71 | (APPSER4_RS09785 or APPSER4_RS05040) or (APPSER4_RS05040 or APPSER4_RS09785) | -
Aldehyde Dehydrogenase (Acetaldehyde, NAD) | Acetaldehyde + H2O + NAD+ => Acetate + 2 H+ + NADH | cytosol | 1.2.1.3, 1.2.1.5 | WP_005606122.1 or APPSER4_RS10055 | -
aldehyde dehydrogenase D glyceraldehyde NAD | D-Glyceraldehyde + H2O + NAD+ => D-glycerate + 2 H+ + NADH | cytosol | - | APPSER4_RS10055 or WP_005606122.1 | -
Enolase | D-Glycerate 2-phosphate <=> H2O + Phosphoenolpyruvate | cytosol | 4.2.1.11 | 754255.3.1142_3.peg | -
Pyruvate Kinase | ADP + H+ + Phosphoenolpyruvate => ATP + Pyruvate | cytosol | 2.7.1.40 | 754255.3.209_36.peg | -
L-Lactate Dehydrogenase | L-lactate + NAD+ <=> H+ + NADH + Pyruvate | cytosol | 1.1.1.27 | APPSER4_RS09265 or APPSER4_RS09265 | -
fructose-1-phosphate kinase | ATP + D-Fructose 1-phosphate => ADP + D-Fructose 1,6-bisphosphate + H+ | cytosol | 2.7.1.56 | ((WP_005600444.1 or APPSER4_RS01815) and unknown gene) or (APPSER4_RS04955 or galK) | -
Fructose-Bisphosphate Aldolase | D-Fructose 1,6-bisphosphate <=> Dihydroxyacetone phosphate + Glyceraldehyde 3-phosphate | cytosol | 4.1.2.13 | 754255.3.1274_5.peg | -
Triose-Phosphate Isomerase | Dihydroxyacetone phosphate <=> Glyceraldehyde 3-phosphate | cytosol | 5.3.1.1 | 754255.3.1951_45.peg | -
Glyceraldehyde-3-Phosphate Dehydrogenase | Glyceraldehyde 3-phosphate + NAD+ + phosphate <=> 3-Phospho-D-glyceroyl phosphate + H+ + NADH | cytosol | 1.2.1.12, 1.2.1.59 | 754255.3.468_11.peg | -
Acylphosphatase | 3-Phospho-D-glyceroyl phosphate + H2O => 3-Phospho-D-glycerate + H+ + phosphate | cytosol | 3.6.1.7 | APPSER4_RS00800 | -
Phosphoglycerate Kinase | 3-Phospho-D-glycerate + ATP <=> 3-Phospho-D-glyceroyl phosphate + ADP | cytosol | 2.7.2.3 | 754255.3.1275_30.peg | -
Diphosphoglyceromutase | 3-Phospho-D-glyceroyl phosphate <=> 2,3-bisphosphonato-D-glycerate(5-) + H+ | cytosol | 5.4.2.4 | WP_005604065.1 or APPSER4_RS03150 | -
Phosphoglycerate Mutase | D-Glycerate 2-phosphate <=> 3-Phospho-D-glycerate | cytosol | 5.4.2.1, 5.4.2.11, 5.4.2.12 | 754255.3.847_33.peg | -
Fructose-Bisphosphatase | D-Fructose 1,6-bisphosphate + H2O => D-Fructose 6-phosphate + phosphate | cytosol | 3.1.3.11 | 754255.3.1485_8.peg or 754255.3.626_10.peg | -
Phosphofructokinase | ATP + D-Fructose 6-phosphate => ADP + D-Fructose 1,6-bisphosphate + H+ | cytosol | 2.7.1.11 | 754255.3.1153_22.peg | -
Glucose-6-Phosphate Isomerase | D-Glucose 6-phosphate <=> D-Fructose 6-phosphate | cytosol | 5.3.1.9 | 754255.3.1166_27.peg or 754255.3.1167_27.peg | -
aldose 1-epimerase (glucose), reversible | beta D-glucose <=> D-glucose | cytosol | 5.1.3.3 | APPSER4_RS04960 or APPSER4_RS09600 | -
Hexokinase (D-Glucose:ATP) | ATP + D-glucose => ADP + D-Glucose 6-phosphate + H+ | cytosol | 2.7.1.1, 2.7.1.2 | - | -
Phosphoglucomutase | D-Glucose 1-phosphate <=> D-Glucose 6-phosphate | cytosol | 5.4.2.2, 5.4.2.5, 5.4.2.8 | - | -
glucose-1-phosphate adenylyltransferase | ATP + D-Glucose 1-phosphate + H+ => ADP alpha-D-glucoside(2-) + Diphosphate | cytosol | 2.7.7.27 | (APPSER4_RS01835 or WP_005603626.1) and unknown gene | -
pyruvate dehydrogenase (dihydrolipoamide) reversible | S-Acetyldihydrolipoamide + CoA <=> Acetyl-CoA + dihydrolipoamide | cytosol | 2.3.1.12 | APPSER4_RS03790 | -
pyruvate dehydrogenase (dihydrolipoamide dehydrogenase) | dihydrolipoamide + NAD+ => H+ + lipoamide + NADH | cytosol | 1.8.1.4 | APPSER4_RS03785 or APPSER4_RS03785 | -
3-Phospho-D-erythronate hydro-lyase | 3-Phospho-D-erythronate <=> H2O + Phosphoenol-4-deoxy-3-tetrulosonate | cytosol | - | APPSER4_RS01860 or WP_005619013.1 | -
Phosphofructokinase | ATP + D-Tagatose 6-phosphate => ADP + H+ + D-Tagatose 1,6-biphosphate | cytosol | 2.7.1.11 | ((APPSER4_RS01815 or WP_005600444.1) and unknown gene) or APPSER4_RS05610 or (APPSER4_RS04955 or galK) | -

Subsystem: Glycolysis/gluconeogenesis